# Glycine, serine and threonine metabolism - Chlamydia trachomatis A/5291
KEGG pathway ctrx00260
Organism: Chlamydia trachomatis A/5291 (Prokaryotes > Bacteria > Chlamydiota > Chlamydia)
The steps and any description are KEGG's general ones. This genome's genes are matched to them by orthology.
Class: Metabolism > Amino acid metabolism

[Reactions]
L-Aspartate => 4-Phospho-L-aspartate. ATP + L-Aspartate <=> ADP + 4-Phospho-L-aspartate (R00480, EC 2.7.2.4). Catalysed by aspartate kinase: A5291_00386.
4-Phospho-L-aspartate => L-Aspartate 4-semialdehyde. L-Aspartate 4-semialdehyde + Orthophosphate + NADP+ <=> 4-Phospho-L-aspartate + NADPH + H+ (R02291, EC 1.2.1.11). Catalysed by aspartate-semialdehyde dehydrogenase: A5291_00387.
Glycine <=> L-Serine. 5,10-Methylenetetrahydrofolate + Glycine + H2O <=> Tetrahydrofolate + L-Serine (R00945, EC 2.1.2.1). Catalysed by glycine hydroxymethyltransferase: A5291_00464.
Dihydrolipoylprotein => Lipoylprotein. Dihydrolipoylprotein + NAD+ <=> Lipoylprotein + NADH + H+ (R03815, EC 1.8.1.4). Catalysed by dihydrolipoyl dehydrogenase: A5291_00598.
L-Serine => Phosphatidylserine. CDP-diacylglycerol + L-Serine <=> CMP + Phosphatidylserine (R01800, EC 2.7.8.8). Catalysed by CDP-diacylglycerol---serine O-phosphatidyltransferase: A5291_00890.
L-Serine => L-Tryptophan. L-Serine + Indoleglycerol phosphate <=> L-Tryptophan + D-Glyceraldehyde 3-phosphate + H2O (R02722, EC 4.2.1.20). Catalysed by tryptophan synthase alpha chain: A5291_00180; tryptophan synthase beta chain: A5291_00178.
2-Phospho-D-glycerate <=> 3-Phospho-D-glycerate (R01518, EC 5.4.2.11). Catalysed by 2,3-bisphosphoglycerate-dependent phosphoglycerate mutase: A5291_00775.

[Other genes on the map]
A5291_00298: glycine cleavage system protein H [K02437]
